Lactobacillus reuteri strain 601g (Tjmoutinho/Lactobacillus): Pyruvate metabolism
Organism: Limosilactobacillus reuteri
8 reactions and 16 genes.
The model file names no subsystems; reactions are grouped by the subsystem or pathway that their identifiers have in BiGG, VMH, KEGG or MetaCyc, so a group may be only a fragment of its pathway.

1. (R)-Lactate:ferricytochrome-c 2-oxidoreductase, EC 1.1.2.4
   2 Cytochrome c3+ + D-Lactate <-> Pyruvate + 2 H+ + 2 Cytochrome c2+  (cytosol)
   Genes: 1598_._320_._peg_._1090 or 1598_._320_._peg_._1147 or 1598_._320_._peg_._315 or 1598_._320_._peg_._492

2. (R)-Lactate:NAD+ oxidoreductase, EC 1.1.1.28
   NAD + D-Lactate <-> NADH + Pyruvate + H+  (cytosol)
   Genes: (1598_._320_._peg_._1090 or 1598_._320_._peg_._1147 or 1598_._320_._peg_._315 or 1598_._320_._peg_._492) or (1598_._320_._peg_._1090 or 1598_._320_._peg_._1147 or 1598_._320_._peg_._315 or 1598_._320_._peg_._492)

3. (S)-Lactate:ferricytochrome-c 2-oxidoreductase, EC 1.1.2.3
   2 Cytochrome c3+ + L-Lactate <-> Pyruvate + 2 H+ + 2 Cytochrome c2+  (cytosol)
   Genes: 1598_._320_._peg_._1310 or 1598_._320_._peg_._1586 or 1598_._320_._peg_._1914 or 1598_._320_._peg_._2120 or 1598_._320_._peg_._380 or 1598_._320_._peg_._632 or 1598_._320_._peg_._819

4. oxaloacetate carboxy-lyase (pyruvate-forming), EC 1.1.1.38, 1.1.1.40, 4.1.1.112
   Oxaloacetate + H+ -> CO2 + Pyruvate  (cytosol)
   Genes: 1598_._320_._peg_._1593

5. (S)-malate:NAD+ oxidoreductase (decarboxylating), EC 1.1.1.38, 1.1.1.39
   NAD + L-Malate -> NADH + CO2 + Pyruvate  (cytosol)
   Genes: 1598_._320_._peg_._377

6. diphosphate:acetate phosphotransferase, EC 2.7.2.12
   PPi + Acetate <-> Phosphate + Acetylphosphate  (cytosol)
   Genes: 1598_._320_._peg_._2004

7. (S)-Malate:NADP+ oxidoreductase(oxaloacetate-decarboxylating), EC 1.1.1.40
   NADP + L-Malate -> NADPH + CO2 + Pyruvate  (cytosol)
   Genes: 1598_._320_._peg_._383

8. (S)-lactate acetaldehyde-lyase (formate-forming), EC 4.1.2.36
   L-Lactate <-> Formate + Acetaldehyde  (cytosol)
   Genes: 1598_._320_._peg_._556